TCA cycle in Acinetobacter baumannii strain 470.3362
Subsystem of iCN718 strain model 470.3362, a genome-scale metabolic model of Acinetobacter baumannii strain 470.3362. It holds 11 reactions and 17 genes.

1. Citrate synthase (CS), EC 2.3.3.1, 2.3.3.16, 2.3.3.3
   Acetyl-CoA + H2O + Oxaloacetate → Citrate + Coenzyme A + H+  (cytosol)
   Genes: ABAYE0773

2. Aconitate hydratase (ACONT), EC 4.2.1.3
   Citrate ⇌ Isocitrate  (cytosol)
   Genes: ABAYE1432 or ABAYE3228 or ABAYE3791

3. Isocitrate dehydrogenase (NADP) (ICDHyr), EC 1.1.1.42
   Isocitrate + Nicotinamide adenine dinucleotide phosphate → 2-Oxoglutarate + CO2 + Nicotinamide adenine dinucleotide phosphate - reduced  (cytosol)
   Genes: ABAYE0980 or ABAYE0982

4. Oxoglutarate dehydrogenase (lipoamide) (AKGDa), EC 1.2.4.2
   2-Oxoglutarate + H+ + Lipoamide C8H15NOS2 → CO2 + S Succinyldihydrolipoamide C12H20NO4S2  (cytosol)
   Genes: ABAYE0780

5. Oxoglutarate dehydrogenase (dihydrolipoamide S-succinyltransferase) (AKGDb), EC 2.3.1.61
   Coenzyme A + S Succinyldihydrolipoamide C12H20NO4S2 → Dihydrolipoamide C8H17NOS2 + Succinyl-CoA  (cytosol)
   Genes: ABAYE0781

6. Succinyl-CoA synthetase (ADP-forming) (SUCOAS), EC 6.2.1.5
   ATP C10H12N5O13P3 + Coenzyme A + Succinate ⇌ ADP C10H12N5O10P2 + Phosphate + Succinyl-CoA  (cytosol)
   Genes: ABAYE0783 and ABAYE0784

7. Succinate dehydrogenase (SUCD1), EC 1.3.5.1
   Flavin adenine dinucleotide oxidized + Succinate → Flavin adenine dinucleotide reduced + Fumarate  (cytosol)
   Genes: ABAYE0774 and ABAYE0775 and ABAYE0776 and sdhB [ABAYE0777]

8. Fumarate reductase (FRD2)
   Fumarate + Menaquinol 8 → Menaquinone 8 + Succinate  (cytosol)
   Genes: ABAYE0774 and ABAYE0775 and ABAYE0776 and sdhB [ABAYE0777]

9. Fumarate reductase (FRD3), EC 1.3.99.1
   2-Demethylmenaquinol 8 + Fumarate → 2-Demethylmenaquinone 8 + Succinate  (cytosol)
   Genes: ABAYE0774 and ABAYE0775 and ABAYE0776 and sdhB [ABAYE0777]

10. Fumarase (FUM), EC 4.2.1.2
   Fumarate + H2O ⇌ L-Malate  (cytosol)
   Genes: ABAYE1563 or ABAYE3284

11. Malate dehydrogenase (MDH), EC 1.1.1.299, 1.1.1.37
   L-Malate + Nicotinamide adenine dinucleotide ⇌ H+ + Nicotinamide adenine dinucleotide - reduced + Oxaloacetate  (cytosol)
   Genes: ABAYE0465